AGORA2 Streptococcus agalactiae GB00909: Beta-alanine metabolism
Organism: Streptococcus agalactiae GB00909
7 reactions and 11 genes.

1. Aminobutyraldehyde Dehydrogenase, EC 1.2.1.-, 1.2.1.19, 1.2.1.3
   4-Aminobutanal + H2O + NAD+ -> 4-Aminobutanoate + 2 H+ + NADH  (cytosol)
   Genes: WP_000323650.1 or (WP_000542450.1 or SAG0355_RS111275)
   Rhea 19108; KEGG R02549; MetaNetX MNXR95191

2. 4-Aminobutyraldehyde:nad[c]+ oxidoreductase, EC 1.2.1.3
   4-Aminobutanal + H2O + NADP+ <-> 4-Aminobutanoate + 2 H+ + NADPH  (cytosol)
   Genes: WP_000323650.1
   MetaNetX MNXR14923

3. beta-Alanyl-CoA cmmonia-lyase
   beta-Alanyl-CoA <-> H+ + Ammonium + acryloyl-CoA(4-)  (cytosol)
   Genes: WP_000164574.1 or SAG0355_RS118480

4. beta-Alanyl-N(pai)-methyl-L-histidine hydrolase
   Anserine + H2O <-> 3-Methylhistidine + beta-alanine  (cytosol)
   Genes: SAG0355_RS113755

5. N-(D-1-carboxyethyl)-beta-alanine:NAD+ oxidoreductase(beta-alanine-forming)
   beta-Alanopine + H2O + NAD+ <-> beta-alanine + H+ + NADH + Pyruvate  (cytosol)
   Genes: QOR44_RS06445 [WP_000166043.1] or SAG0355_RS120245 or WP_000358401.1

6. N-Acetyl-beta-alanine amidohydrolase
   H2O + N-Acetyl-beta-alanine <-> Acetate + beta-alanine  (cytosol)
   Genes: WP_000170473.1 or SAG0355_RS115180

7. Beta-Aminopropion Aldehyde:NAD+ Oxidoreductase
   beta-Aminopropion aldehyde + H2O + NAD+ -> beta-alanine + 2 H+ + NADH  (cytosol)
   Genes: WP_000323650.1
   MetaNetX MNXR95891